Alternate Carbon and Nitrogen source, Dipeptide Metabolism in an organism or community that the file does not name
Subsystem of SRR9220057.asm1 (Gibbons-Lab/2021_microbiome_course_data), a genome-scale metabolic model of an organism or community that the file does not name. It holds 14 reactions and 2 genes.
The model file names no subsystems; reactions are grouped by the subsystem or pathway that their identifiers have in BiGG, VMH, KEGG or MetaCyc, so a group may be only a fragment of its pathway.

reaction | equation | compartment | EC | gene rule | PMID
1P2CBXLCYCL: 1 Pyrroline 2 carboxylate cyclation | 5-Amino-2-oxopentanoate <-> 1-Pyrroline-2-carboxylate + H2O + H+ | cytosol | - | none (spontaneous) | -
AMPTASEAH: Aminopeptidase  Ala His | L alaninylhistidine + H2O -> L-Alanine + L-Histidine | cytosol | - | k141_2562_9 or k141_98_24 | -
AMPTASEAL: Aminopeptidase  Ala Leu | L alaninylleucine + H2O -> L-Alanine + L-Leucine | cytosol | - | k141_2562_9 or k141_98_24 | -
LEULEULAPc: Hydrolysis of Leucylleucine in the small intestine for cellular uptake | H2O + Leucylleucine <-> 2 L-Leucine | cytosol | 3.4.13 | k141_2562_9 or k141_98_24 | -
AMPTASEAT: Aminopeptidase  Ala Thr | L alaninylthreonine + H2O -> L-Alanine + L-Threonine | cytosol | - | k141_2562_9 or k141_98_24 | -
AMPTASEATRP: Aminopeptidase  Ala Trp | L alaninyltryptophan + H2O -> L-Alanine + L-Tryptophan | cytosol | - | k141_2562_9 or k141_98_24 | -
AMPTASEGGLN: Aminopeptidase  Gly Gln | L glycinylglutamine + H2O -> L-Glutamine + Glycine | cytosol | - | k141_2562_9 or k141_98_24 | -
AMPTASEGGLU: Aminopeptidase  Gly Glu | L glycinylglutamate + H2O -> L-Glutamate + Glycine | cytosol | - | k141_2562_9 or k141_98_24 | -
AMPTASEGM: Aminopeptidase  Gly Met | L Glycinylmethionine + H2O -> Glycine + L-Methionine | cytosol | - | k141_2562_9 or k141_98_24 | -
AMPTASEGS: Aminopeptidase  Gly Ser | L glycinylserine + H2O -> Glycine + L-Serine | cytosol | - | k141_2562_9 or k141_98_24 | -
AMPTASEHG: Aminopeptidase  His Gly | H2O + L histidinylglycine -> Glycine + L-Histidine | cytosol | - | k141_2562_9 or k141_98_24 | -
AMPTASEHH: Aminopeptidase  His His | H2O + L histidinylhistidine -> 2 L-Histidine | cytosol | - | k141_2562_9 or k141_98_24 | -
GLYGLYCNc: Hydrolysis of glycylycine for uptake | Glycylglycine + H2O -> 2 Glycine | cytosol | - | k141_2562_9 or k141_98_24 | -
GLYPHEHYc: Hydrolysis of glycylphenylalanine | Glycylphenylalanine + H2O -> Glycine + L-Phenylalanine | cytosol | 3.4.11.2 | k141_2562_9 or k141_98_24 | -

Genes: k141_2562_9, k141_98_24